Streptomycin biosynthesis in Apilactobacillus kunkeei
Subsystem of Lactobacillus kunkeei strain LAdo (Tjmoutinho/Lactobacillus), a genome-scale metabolic model of Apilactobacillus kunkeei. It holds 3 reactions and 4 genes.
The model file names no subsystems; reactions are grouped by the subsystem or pathway that their identifiers have in BiGG, VMH, KEGG or MetaCyc, so a group may be only a fragment of its pathway.

1. 1D-myo-Inositol 3-phosphate phosphohydrolase (rxn00883_c), EC 3.1.3.25
   H2O + Inositol 3-phosphate → Phosphate + L-Inositol  (cytosol)
   Genes: 148814_._14_._peg_._814

2. ATP:streptomycin 6-phosphotransferase (rxn01593_c), EC 2.7.1.72
   ATP + Streptomycin ⇌ ADP + Streptomycin 6-phosphate  (cytosol)
   Genes: 148814_._14_._peg_._524 or 148814_._14_._peg_._957

3. ATP:D-glucose 6-phosphotransferase (rxn00216_c), EC 2.7.1.1, 2.7.1.2
   ATP + D-Glucose ⇌ ADP + H+ + D-glucose-6-phosphate  (cytosol)
   Genes: 148814_._14_._peg_._672